One subsystem of cerevisiaeMod2 (notblank/Sacaromises-B-and-C), a genome-scale metabolic model of Saccharomyces cerevisiae S288C: 33 reactions and 35 genes.
The model file names no subsystems; reactions are grouped by the subsystem or pathway that their identifiers have in BiGG, VMH, KEGG or MetaCyc, so a group may be only a fragment of its pathway.

reaction | equation | compartment | EC | gene rule | PMID
Alanyl-tRNA synthetase | L-Alanine + ATP + TRNA(Ala) → L-Alanyl-tRNA(Ala) + AMP + Diphosphate | cytosol | 6.1.1.7 | ALA1 [YOR335C] | -
Arginyl-tRNA synthetase | L-Arginine + ATP + TRNA(Arg) → AMP + L-Arginyl-tRNA(Arg) + Diphosphate | cytosol | 6.1.1.19 | YDR341C | -
Arginyl tRNA synthetase  mitochondrial | L-Arginine + ATP + TRNA(Arg) → AMP + L-Arginyl-tRNA(Arg) + Diphosphate | mitochondria | 6.1.1.19 | MSR1 [YHR091C] | -
Asparaginyl-tRNA synthetase | L-Asparagine + ATP + TRNA Asn → AMP + L-Asparaginyl-tRNA(Asn) + Diphosphate | cytosol | 6.1.1.22 | DED81 [YHR019C] | -
Asparaginyl tRNA synthetase  miotchondrial | L-Asparagine + ATP + TRNA Asn → AMP + L-Asparaginyl-tRNA(Asn) + Diphosphate | mitochondria | 6.1.1.22 | SLM5 [YCR024C] | -
Aspartyl-tRNA synthetase | L-Aspartate + ATP + TRNA(Asp) → AMP + L-Aspartyl-tRNA(Asp) + Diphosphate | cytosol | 6.1.1.12, 6.1.1.23 | DPS1 [YLL018C] | -
Aspartyl tRNA synthetase  mitochondrial | L-Aspartate + ATP + TRNA(Asp) → AMP + L-Aspartyl-tRNA(Asp) + Diphosphate | mitochondria | 6.1.1.12, 6.1.1.23 | MSD1 [YPL104W] | -
Cysteinyl-tRNA synthetase | ATP + L-Cysteine + TRNA(Cys) → AMP + L-Cysteinyl-tRNA(Cys) + Diphosphate | cytosol | 6.1.1.15, 6.1.1.16 | CRS1 [YNL247W] | -
Glutaminyl-tRNA synthetase | ATP + L-Glutamine + TRNA(Gln) → AMP + L-Glutaminyl-tRNA(Gln) + Diphosphate | cytosol | 6.1.1.18 | GLN4 [YOR168W] | -
Glycyl-tRNA synthetase | ATP + Glycine + TRNA(Gly) → AMP + Glycyl-tRNA(Gly) + Diphosphate | cytosol | 6.1.1.14 | GRS1 [YBR121C] or GRS2 [YPR081C] | -
Histidyl-tRNA synthetase | ATP + L-Histidine + TRNA(His) → AMP + L-Histidyl-tRNA(His) + Diphosphate | cytosol | 6.1.1.21 | HTS1 [YPR033C] | -
Histidyl tRNA synthetase  mitochondrial | ATP + L-Histidine + TRNA(His) → AMP + L-Histidyl-tRNA(His) + Diphosphate | mitochondria | 6.1.1.21 | HTS1 [YPR033C] | -
Isoleucyl-tRNA synthetase | ATP + L-Isoleucine + TRNA(Ile) → AMP + L-Isoleucyl-tRNA(Ile) + Diphosphate | cytosol | 6.1.1.5 | ILS1 [YBL076C] | -
Isoleucyl tRNA synthetase  mitochondrial | ATP + L-Isoleucine + TRNA(Ile) → AMP + L-Isoleucyl-tRNA(Ile) + Diphosphate | mitochondria | 6.1.1.5 | ISM1 [YPL040C] | -
Leucyl-tRNA synthetase | ATP + L-Leucine + TRNA(Leu) → AMP + L-Leucyl-tRNA(Leu) + Diphosphate | cytosol | 6.1.1.4 | CDC60 [YPL160W] | -
Leucyl tRNA synthetase  mitochondrial | ATP + L-Leucine + TRNA(Leu) → AMP + L-Leucyl-tRNA(Leu) + Diphosphate | mitochondria | 6.1.1.4 | NAM2 [YLR382C] | -
Lysyl-tRNA synthetase | ATP + L-Lysine + TRNA(Lys) → AMP + L-Lysine-tRNA (Lys) + Diphosphate | cytosol | 6.1.1.6 | KRS1 [YDR037W] | -
Lysyl tRNA synthetase  mitochondrial | ATP + L-Lysine + TRNA(Lys) → AMP + L-Lysine-tRNA (Lys) + Diphosphate | mitochondria | 6.1.1.6 | MSK1 [YNL073W] | -
Methionyl-tRNA synthetase | ATP + L-Methionine + TRNA(Met) → AMP + L-Methionyl-tRNA (Met) + Diphosphate | cytosol | 6.1.1.10 | MES1 [YGR264C] | -
Methionyl tRNA synthetase  mitochondrial | ATP + L-Methionine + TRNA(Met) → AMP + L-Methionyl-tRNA (Met) + Diphosphate | mitochondria | 6.1.1.10 | MSM1 [YGR171C] | -
Methionyl tRNA formyltransferase  mitochondrial | 10-Formyltetrahydrofolate + L-Methionyl-tRNA (Met) → N-Formylmethionyl-tRNA + H+ + 5,6,7,8-Tetrahydrofolate | mitochondria | 2.1.2.9 | FMT1 [YBL013W] | -
Phenylalanyl-tRNA synthetase | ATP + L-Phenylalanine + TRNA(Phe) → AMP + L-Phenylalanyl-tRNA(Phe) + Diphosphate | cytosol | 6.1.1.20 | FRS2 [YFL022C] and FRS1 [YLR060W] | -
Phenylalanyl tRNA synthetase  mitochondrial | ATP + L-Phenylalanine + TRNA(Phe) → AMP + L-Phenylalanyl-tRNA(Phe) + Diphosphate | mitochondria | 6.1.1.20 | MSF1 [YPR047W] | -
Prolyl-tRNA synthetase | ATP + L-Proline + TRNA(Pro) → AMP + Diphosphate + L-Prolyl-tRNA(Pro) | cytosol | 6.1.1.15 | AIM10 [YER087W] or YHR020W | -
Seryl-tRNA synthetase | ATP + L-Serine + TRNA(Ser) → AMP + Diphosphate + L-Seryl-tRNA(Ser) | cytosol | 6.1.1.11 | DIA4 [YHR011W] or SES1 [YDR023W] | -
Threonyl-tRNA synthetase | ATP + L-Threonine + TRNA(Thr) → AMP + Diphosphate + L-Threonyl-tRNA(Thr) | cytosol | 6.1.1.3 | THS1 [YIL078W] | -
Threonyl tRNA synthetase  mitochondrial | ATP + L-Threonine + TRNA(Thr) → AMP + Diphosphate + L-Threonyl-tRNA(Thr) | mitochondria | 6.1.1.3 | MST1 [YKL194C] | -
Tryptophanyl-tRNA synthetase | ATP + TRNA(Trp) + L-Tryptophan → AMP + Diphosphate + L-Tryptophanyl-tRNA(Trp) | cytosol | 6.1.1.2 | WRS1 [YOL097C] | -
Tryptophanyl tRNA synthetase  mitochondrial | ATP + TRNA(Trp) + L-Tryptophan → AMP + Diphosphate + L-Tryptophanyl-tRNA(Trp) | mitochondria | 6.1.1.2 | MSW1 [YDR268W] | -
Tyrosyl-tRNA synthetase | ATP + TRNA(Tyr) + L-Tyrosine → AMP + Diphosphate + L-Tyrosyl-tRNA(Tyr) | cytosol | 6.1.1.1 | TYS1 [YGR185C] | -
Tyrosyl tRNA synthetase  mitochondrial | ATP + TRNA(Tyr) + L-Tyrosine → AMP + Diphosphate + L-Tyrosyl-tRNA(Tyr) | mitochondria | 6.1.1.1 | MSY1 [YPL097W] | -
Valyl-tRNA synthetase | ATP + TRNA(Val) + L-Valine → AMP + Diphosphate + L-Valyl-tRNA(Val) | cytosol | 6.1.1.9 | VAS1 [YGR094W] | -
Valyl tRNA synthetase  mitochondrial | ATP + TRNA(Val) + L-Valine → AMP + Diphosphate + L-Valyl-tRNA(Val) | mitochondria | 6.1.1.9 | VAS1 [YGR094W] | -

Genes: ALA1, YDR341C, MSR1, DED81, SLM5, DPS1, MSD1, CRS1, FMT1, GLN4, GRS1, GRS2, HTS1, ILS1, ISM1, CDC60, NAM2, KRS1, MSK1, MES1, MSM1, FRS2, FRS1, MSF1, AIM10, YHR020W, DIA4, SES1, THS1, MST1, WRS1, MSW1, TYS1, MSY1, VAS1

Subsystem: tRNA charging